One subsystem of SRR9220490.asm1 (Gibbons-Lab/2021_microbiome_course_data), a genome-scale metabolic model of an organism or community that the file does not name: 11 reactions and 6 genes.
The model file names no subsystems; reactions are grouped by the subsystem or pathway that their identifiers have in BiGG, VMH, KEGG or MetaCyc, so a group may be only a fragment of its pathway.

1. TNT nitroreductase 4 Hydroxylamino 2 6 dinitrotoluene
   H+ + 2 NADPH + 2 4 6 Trinitrotoluene => 4 Hydroxylamino 2 6 dinitrotoluene + H2O + 2 NADP+  (cytosol)
   Genes: k141_106_65 or k141_83_76 or k141_94_81

2. 2 4 6 dinitrotoluene meisenheimer dihydrideTNT derived hydroxylamines condensation
   4 Hydroxylamino 2 6 dinitrotoluene + 2 4 6 trinitrotoluene Meisenheimer dihydride complex => N N bis 3 5 dinitrotolyl amine + H2O + Nitrite  (cytosol)
   Genes: none (spontaneous)

3. N N bis 3 5 dinitrotolyl  amine extrusion pump
   N N bis 3 5 dinitrotolyl amine [cytosol] + H+ [periplasm] => N N bis 3 5 dinitrotolyl amine [extracellular space] + H+ [cytosol]
   Genes: k141_118_74 and k141_86_6

4. TNT nitroreductase 4 Hydroxylamino 2 6 dinitrotoluene
   H+ + 2 NADH + 2 4 6 Trinitrotoluene => 4 Hydroxylamino 2 6 dinitrotoluene + H2O + 2 NAD+  (cytosol)
   Genes: k141_106_65 or k141_166_20

5. TNT nitroreductase 2 Hydroxylamino 4 6 dinitrotoluene
   H+ + 2 NADPH + 2 4 6 Trinitrotoluene => 2 Hydroxylamino 4 6 dinitrotoluene + H2O + 2 NADP+  (cytosol)
   Genes: k141_106_65 or k141_83_76

6. 2 4 6 dinitrotoluene meisenheimer dihydrideTNT derived hydroxylamines condensation
   2 Hydroxylamino 4 6 dinitrotoluene + 2 4 6 trinitrotoluene Meisenheimer dihydride complex => N 2 methyl 3 5 dinitrophenyl 4 methyl 3 5 dinitroaniline + H2O + Nitrite  (cytosol)
   Genes: none (spontaneous)

7. N  2 methyl 3 5 dinitrophenyl  4 methyl 3 5 dinitroaniline extrusion pump
   N 2 methyl 3 5 dinitrophenyl 4 methyl 3 5 dinitroaniline [cytosol] + H+ [periplasm] => N 2 methyl 3 5 dinitrophenyl 4 methyl 3 5 dinitroaniline [extracellular space] + H+ [cytosol]
   Genes: k141_118_74 and k141_86_6

8. TNT nitroreductase 2 Hydroxylamino 4 6 dinitrotoluene
   H+ + 2 NADH + 2 4 6 Trinitrotoluene => 2 Hydroxylamino 4 6 dinitrotoluene + H2O + 2 NAD+  (cytosol)
   Genes: k141_106_65

9. TNT nitroreductase Meisenheimer monohydride complex forming
   H+ + NADPH + 2 2 4 6 Trinitrotoluene => NADP+ + 2 2 4 6 Trinitrotoluene Meisenheimer monohydride complex  (cytosol)
   Genes: k141_106_65

10. TNT nitroreductase Meisenheimer dihydride complex forming
   H+ + NADPH + 2 2 4 6 Trinitrotoluene Meisenheimer monohydride complex => NADP+ + 2 2 4 6 trinitrotoluene Meisenheimer dihydride complex  (cytosol)
   Genes: k141_106_65

11. 2 4 6 trinitrotoluene extrusion pump
   H+ [periplasm] + 2 4 6 Trinitrotoluene [cytosol] => H+ [cytosol] + 2 4 6 Trinitrotoluene [extracellular space]
   Genes: k141_118_74 and k141_86_6

Genes: k141_118_74, k141_86_6, k141_106_65, k141_83_76, k141_94_81, k141_166_20

Subsystem: Xenobiotic tolerance